One subsystem of Smeli (uditakankananonononono/mega27-02-virtual-cell), a genome-scale metabolic model of Sinorhizobium meliloti 1021: 6 reactions and 1 gene.
The model file names no subsystems; reactions are grouped by the subsystem or pathway that their identifiers have in BiGG, VMH, KEGG or MetaCyc, so a group may be only a fragment of its pathway.

1. NADH hydratase
   H2O + NADH => (R)-NADHX  (cytosol)
   Genes: none (spontaneous)

2. NADHX epimerase
   Adenosine 5'-(3-{5-[(2S)-5-carbamoyl-2-hydroxy-3,4-dihydropyridin-1-yl]-5-deoxy-?-D-ribofuranosyl} dihydrogen diphosphate) <=> (R)-NADHX  (cytosol)
   Genes: SMc00946

3. NADHX dehydratase
   ADP + Adenosine 5'-(3-{5-[(2S)-5-carbamoyl-2-hydroxy-3,4-dihydropyridin-1-yl]-5-deoxy-?-D-ribofuranosyl} dihydrogen diphosphate) => AMP + H+ + NADH + Phosphate  (cytosol)
   Genes: SMc00946

4. NADPH hydratase
   H2O + NADPH => (R)-NADPHX  (cytosol)
   Genes: none (spontaneous)

5. NADPHX epimerase
   (R)-NADPHX <=> (S)-NADPHX  (cytosol)
   Genes: SMc00946

6. NADPHX dehydratase
   ADP + (S)-NADPHX => AMP + H+ + NADPH + Phosphate  (cytosol)
   Genes: SMc00946

Subsystem: Metabolite Repair